Cardiolipin Biosynthesis CL(i-12:0/i-24:0/i-16:0/i-13:0) (SMP0054801, PW055709)

Organism: Homo sapiens
Category: Disease

Summary
Cardiolipin (CL) is an important component of the inner mitochondrial membrane where it constitutes about 20% of the total lipid composition. It is essential for the optimal function of numerous enzymes that are involved in mitochondrial energy metabolism. (Wikipedia) Cardiolipin biosynthesis occurs mainly in the mitochondria, but there also exists an alternative synthesis route for CDP-diacylglycerol that takes place in the endoplasmic reticulum. This second route may supplement this pathway. All membrane-localized enzymes are coloured dark green in the image. First, dihydroxyacetone phosphate (or glycerone phosphate) from glycolysis is used by the cytosolic enzyme glycerol-3-phosphate dehydrogenase [NAD(+)] to synthesize sn-glycerol 3-phosphate. Second, the mitochondrial outer membrane enzyme glycerol-3-phosphate acyltransferase esterifies an acyl-group to the sn-1 position of sn-glycerol 3-phosphate to form 1-acyl-sn-glycerol 3-phosphate (lysophosphatidic acid or LPA). Third, the enzyme 1-acyl-sn-glycerol-3-phosphate acyltransferase converts LPA into phosphatidic acid (PA or 1,2-diacyl-sn-glycerol 3-phosphate) by esterifying an acyl-group to the sn-2 position of the glycerol backbone. PA is then transferred to the inner mitochondrial membrane to continue cardiolipin synthesis. Fourth, magnesium-dependent phosphatidate cytidylyltransferase catalyzes the conversion of PA into CDP-diacylglycerol. Fifth, CDP-diacylglycerol--glycerol-3-phosphate 3-phosphatidyltransferase synthesizes phosphatidylglycerophosphate (PGP). Sixth, phosphatidylglycerophosphatase and protein-tyrosine phosphatase dephosphorylates PGP to form phosphatidylglycerol (PG). Last, cardiolipin synthase catalyzes the synthesis of cardiolipin by transferring a phosphatidyl group from a second CDP-diacylglycerol to PG. It requires a divalent metal cation cofactor. Newly synthesized cardiolipins undergo remodeling, a process carried out by the enzyme tafazzin. A mutated tafazzin gene disrupts this post-synthetic remodeling and causes Barth syndrome (BTHS), an X-linked human disease (PMID: 16973164). BTHS patients seem to lack acyl specificity and consequently, many potential cardiolipin species can exist (PMID: 16226238).

Steps
1. NADH + Dihydroxyacetone phosphate + Hydrogen Ion => NAD + Glycerol 3-phosphate; enzyme: Glycerol-3-phosphate dehydrogenase [NAD(+)], cytoplasmic (GPD1)
2. Isododecanoyl-CoA + Glycerol 3-phosphate => Coenzyme A + LPA(i-12:0/0:0); enzyme: Glycerol-3-phosphate acyltransferase 1, mitochondrial (GPAM)
3. LPA(i-12:0/0:0) + Isotetracosanoyl-CoA => Coenzyme A + PA(i-12:0/i-24:0); enzyme: 1-acyl-sn-glycerol-3-phosphate acyltransferase epsilon (AGPAT5)
4. PA(i-12:0/i-24:0) + Cytidine triphosphate => CDP-DG(i-12:0/i-24:0) + Pyrophosphate; enzyme: Phosphatidate cytidylyltransferase 2 (CDS2); EC 2.7.7.41
5. CDP-DG(i-12:0/i-24:0) + Glycerol 3-phosphate => Cytidine monophosphate + PGP(i-12:0/i-24:0); enzyme: CDP-diacylglycerol--glycerol-3-phosphate 3-phosphatidyltransferase, mitochondrial (PGS1); EC 2.7.8.5
6. Water + PGP(i-12:0/i-24:0) => PG(i-12:0/i-24:0) + Phosphate; enzyme: Phosphatidylglycerophosphatase and protein-tyrosine phosphatase 1 (PTPMT1)
7. PG(i-12:0/i-24:0) + CDP-DG(i-16:0/i-13:0) => Cytidine monophosphate + CL(i-12:0/i-24:0/i-16:0/i-13:0); enzyme: Cardiolipin synthase (CRLS1)

Linked pathways
Glycolysis via Dihydroxyacetone phosphate

Proteins
Phosphatidate cytidylyltransferase 2 (CDS2, O95674); Cardiolipin synthase (CRLS1, Q9UJA2); CDP-diacylglycerol--glycerol-3-phosphate 3-phosphatidyltransferase, mitochondrial (PGS1, Q32NB8); Glycerol-3-phosphate acyltransferase 1, mitochondrial (GPAM, Q9HCL2); Glycerol-3-phosphate dehydrogenase [NAD(+)], cytoplasmic (GPD1, P21695); Phosphatidylglycerophosphatase and protein-tyrosine phosphatase 1 (PTPMT1, Q8WUK0); 1-acyl-sn-glycerol-3-phosphate acyltransferase epsilon (AGPAT5, Q9NUQ2)

Metabolites
CDP-DG(i-12:0/i-24:0); CDP-DG(i-16:0/i-13:0); CL(i-12:0/i-24:0/i-16:0/i-13:0); Coenzyme A; Cytidine monophosphate; Cytidine triphosphate; Dihydroxyacetone phosphate; Glycerol 3-phosphate; Hydrogen Ion; Isododecanoyl-CoA; Isotetracosanoyl-CoA; LPA(i-12:0/0:0); NAD; NADH; PA(i-12:0/i-24:0); PG(i-12:0/i-24:0); PGP(i-12:0/i-24:0); Phosphate; Pyrophosphate; Water

References
PMID 16678169, PMID 21173190, PMID 22409430, PMID 18238778, PMID 16460752, PMID 24549054, PMID 7772607, PMID 14702039, PMID 17974005